ecModel_batch (SysBioChalmers/EnzymeConstrained_humanModels): Eicosanoid metabolism
Organism: Homo sapiens
73 reactions and 11 genes.

1. Leukotriene-B4 20-Monooxygenase, EC 1.14.13.30
   10,11-dihydro-12-epi-LTB4 + H+ + NADPH + O2 => 20-OH-10,11-dihydro-LTB4 + H2O + NADP+  (cytosol)

2. (No1)
   GSH [endoplasmic reticulum] + leukotriene A4 [endoplasmic reticulum] + 2.3148e-05 prot_Q16873 [extracellular] => leukotriene C4 [endoplasmic reticulum]
   Genes: LTC4S

3. (No1)
   H2O [endoplasmic reticulum] + leukotriene C4 [endoplasmic reticulum] + 2.4155e-07 prot_P36269 [extracellular] => glutamate [endoplasmic reticulum] + LTD4 [endoplasmic reticulum]
   Genes: GGT5

4. (reversible) (No1)
   glutamate [endoplasmic reticulum] + LTD4 [endoplasmic reticulum] + 2.4155e-07 prot_P36269 [extracellular] => H2O [endoplasmic reticulum] + leukotriene C4 [endoplasmic reticulum]
   Genes: GGT5

5. HMR_8552
   H2O + LTD4 => glycine + leukotriene E4  (cytosol)

6. (reversible)
   glycine + leukotriene E4 => H2O + LTD4  (cytosol)

7. Formation of Thromboxane B2
   H2O + thromboxane A2 => Thromboxane B2  (cytosol)

8. NAD Dependent 11-Hydroxythromboxane B2 Dehydrogenase
   NAD+ + Thromboxane B2 => 11-dehydro-thromboxane B2 + H+ + NADH  (cytosol)

9. Formation of Thromboxane B2 (reversible)
   Thromboxane B2 => H2O + thromboxane A2  (cytosol)

10. (arm)
   (13E)-11alpha-hydroxy-9,15-dioxoprost-13-enoate + H+ + NADPH => pmet_HMR_8546  (cytosol)
   Genes: DHRS4 or CBR1 or CBR3

11. (No1)
   1.5518e-06 prot_Q9BTZ2 [extracellular] + pmet_HMR_8546 [cytosol] => NADP+ [cytosol] + prostaglandin E1 [cytosol]
   Genes: DHRS4

12. (reversible) (arm)
   NADP+ + prostaglandin E1 => pmet_HMR_8546_REV  (cytosol)
   Genes: DHRS4 or CBR1 or CBR3

13. (reversible) (No1)
   1.1431e-06 prot_Q9BTZ2 [extracellular] + pmet_HMR_8546_REV [cytosol] => (13E)-11alpha-hydroxy-9,15-dioxoprost-13-enoate [cytosol] + H+ [cytosol] + NADPH [cytosol]
   Genes: DHRS4

14. (reversible) (No2)
   1.1431e-06 prot_P16152 [extracellular] + pmet_HMR_8546_REV [cytosol] => (13E)-11alpha-hydroxy-9,15-dioxoprost-13-enoate [cytosol] + H+ [cytosol] + NADPH [cytosol]
   Genes: CBR1

15. (reversible) (No3)
   1.1431e-06 prot_O75828 [extracellular] + pmet_HMR_8546_REV [cytosol] => (13E)-11alpha-hydroxy-9,15-dioxoprost-13-enoate [cytosol] + H+ [cytosol] + NADPH [cytosol]
   Genes: CBR3

16. (No2)
   1.5518e-06 prot_P16152 [extracellular] + pmet_HMR_8546 [cytosol] => NADP+ [cytosol] + prostaglandin E1 [cytosol]
   Genes: CBR1

17. (No3)
   1.5518e-06 prot_O75828 [extracellular] + pmet_HMR_8546 [cytosol] => NADP+ [cytosol] + prostaglandin E1 [cytosol]
   Genes: CBR3

18. (arm)
   prostaglandin E2 => pmet_HMR_8560  (endoplasmic reticulum)
   Genes: PTGES3 or PTGES2 or PTGES

19. (No1)
   3.7037e-06 prot_Q15185 [extracellular] + pmet_HMR_8560 [endoplasmic reticulum] => prostaglandin H2 [endoplasmic reticulum]
   Genes: PTGES3

20. (reversible) (arm)
   prostaglandin H2 => pmet_HMR_8560_REV  (endoplasmic reticulum)
   Genes: PTGES3 or PTGES2 or PTGES

21. (reversible) (No1)
   5.5556e-06 prot_Q15185 [extracellular] + pmet_HMR_8560_REV [endoplasmic reticulum] => prostaglandin E2 [endoplasmic reticulum]
   Genes: PTGES3

22. (reversible) (No2)
   5.5556e-06 prot_Q9H7Z7 [extracellular] + pmet_HMR_8560_REV [endoplasmic reticulum] => prostaglandin E2 [endoplasmic reticulum]
   Genes: PTGES2

23. (reversible) (No3)
   5.5556e-06 prot_O14684 [extracellular] + pmet_HMR_8560_REV [endoplasmic reticulum] => prostaglandin E2 [endoplasmic reticulum]
   Genes: PTGES

24. (No2)
   3.7037e-06 prot_Q9H7Z7 [extracellular] + pmet_HMR_8560 [endoplasmic reticulum] => prostaglandin H2 [endoplasmic reticulum]
   Genes: PTGES2

25. (No3)
   3.7037e-06 prot_O14684 [extracellular] + pmet_HMR_8560 [endoplasmic reticulum] => prostaglandin H2 [endoplasmic reticulum]
   Genes: PTGES

26. Long-Chain-Fatty-Acid- Coenzyme A Ligase (arm)
   6,7-dihydro-5-oxo-12-epi-LTB4 + ATP + CoA => pmet_RE3335M  (mitochondria)
   Genes: ACSL4 or ACSL3 or ACSL1

27. Long-Chain-Fatty-Acid- Coenzyme A Ligase (No1)
   0.0095785 prot_O60488 [extracellular] + pmet_RE3335M [mitochondria] => 5-oxo-12(R)-hydroxy-eicosa-(8E,10E,14Z)-trienoyl-CoA [mitochondria] + AMP [mitochondria] + PPi [mitochondria]
   Genes: ACSL4

28. Long-Chain-Fatty-Acid- Coenzyme A Ligase (reversible) (arm)
   5-oxo-12(R)-hydroxy-eicosa-(8E,10E,14Z)-trienoyl-CoA + AMP + PPi => pmet_RE3335M_REV  (mitochondria)
   Genes: ACSL4 or ACSL3 or ACSL1

29. Long-Chain-Fatty-Acid- Coenzyme A Ligase (reversible) (No1)
   0.00023148 prot_O60488 [extracellular] + pmet_RE3335M_REV [mitochondria] => 6,7-dihydro-5-oxo-12-epi-LTB4 [mitochondria] + ATP [mitochondria] + CoA [mitochondria]
   Genes: ACSL4

30. Long-Chain-Fatty-Acid- Coenzyme A Ligase (reversible) (No2)
   0.00023148 prot_O95573 [extracellular] + pmet_RE3335M_REV [mitochondria] => 6,7-dihydro-5-oxo-12-epi-LTB4 [mitochondria] + ATP [mitochondria] + CoA [mitochondria]
   Genes: ACSL3

31. Long-Chain-Fatty-Acid- Coenzyme A Ligase (reversible) (No3)
   0.00023148 prot_P33121 [extracellular] + pmet_RE3335M_REV [mitochondria] => 6,7-dihydro-5-oxo-12-epi-LTB4 [mitochondria] + ATP [mitochondria] + CoA [mitochondria]
   Genes: ACSL1

32. Long-Chain-Fatty-Acid- Coenzyme A Ligase (No2)
   0.0095785 prot_O95573 [extracellular] + pmet_RE3335M [mitochondria] => 5-oxo-12(R)-hydroxy-eicosa-(8E,10E,14Z)-trienoyl-CoA [mitochondria] + AMP [mitochondria] + PPi [mitochondria]
   Genes: ACSL3

33. Long-Chain-Fatty-Acid- Coenzyme A Ligase (No3)
   0.0095785 prot_P33121 [extracellular] + pmet_RE3335M [mitochondria] => 5-oxo-12(R)-hydroxy-eicosa-(8E,10E,14Z)-trienoyl-CoA [mitochondria] + AMP [mitochondria] + PPi [mitochondria]
   Genes: ACSL1

34. Long-Chain-Fatty-Acid- Coenzyme A Ligase (arm)
   6,7-dihydro-5-oxo-12-epi-LTB4 + ATP + CoA => pmet_RE3335R  (endoplasmic reticulum)
   Genes: ACSL4 or ACSL3 or ACSL1

35. Long-Chain-Fatty-Acid- Coenzyme A Ligase (No1)
   0.0095785 prot_O60488 [extracellular] + pmet_RE3335R [endoplasmic reticulum] => 5-oxo-12(R)-hydroxy-eicosa-(8E,10E,14Z)-trienoyl-CoA [endoplasmic reticulum] + AMP [endoplasmic reticulum] + PPi [endoplasmic reticulum]
   Genes: ACSL4

36. Long-Chain-Fatty-Acid- Coenzyme A Ligase (reversible) (arm)
   5-oxo-12(R)-hydroxy-eicosa-(8E,10E,14Z)-trienoyl-CoA + AMP + PPi => pmet_RE3335R_REV  (endoplasmic reticulum)
   Genes: ACSL4 or ACSL3 or ACSL1

37. Long-Chain-Fatty-Acid- Coenzyme A Ligase (reversible) (No1)
   0.00023148 prot_O60488 [extracellular] + pmet_RE3335R_REV [endoplasmic reticulum] => 6,7-dihydro-5-oxo-12-epi-LTB4 [endoplasmic reticulum] + ATP [endoplasmic reticulum] + CoA [endoplasmic reticulum]
   Genes: ACSL4

38. Long-Chain-Fatty-Acid- Coenzyme A Ligase (reversible) (No2)
   0.00023148 prot_O95573 [extracellular] + pmet_RE3335R_REV [endoplasmic reticulum] => 6,7-dihydro-5-oxo-12-epi-LTB4 [endoplasmic reticulum] + ATP [endoplasmic reticulum] + CoA [endoplasmic reticulum]
   Genes: ACSL3

39. Long-Chain-Fatty-Acid- Coenzyme A Ligase (reversible) (No3)
   0.00023148 prot_P33121 [extracellular] + pmet_RE3335R_REV [endoplasmic reticulum] => 6,7-dihydro-5-oxo-12-epi-LTB4 [endoplasmic reticulum] + ATP [endoplasmic reticulum] + CoA [endoplasmic reticulum]
   Genes: ACSL1

40. Long-Chain-Fatty-Acid- Coenzyme A Ligase (No2)
   0.0095785 prot_O95573 [extracellular] + pmet_RE3335R [endoplasmic reticulum] => 5-oxo-12(R)-hydroxy-eicosa-(8E,10E,14Z)-trienoyl-CoA [endoplasmic reticulum] + AMP [endoplasmic reticulum] + PPi [endoplasmic reticulum]
   Genes: ACSL3

41. Long-Chain-Fatty-Acid- Coenzyme A Ligase (No3)
   0.0095785 prot_P33121 [extracellular] + pmet_RE3335R [endoplasmic reticulum] => 5-oxo-12(R)-hydroxy-eicosa-(8E,10E,14Z)-trienoyl-CoA [endoplasmic reticulum] + AMP [endoplasmic reticulum] + PPi [endoplasmic reticulum]
   Genes: ACSL1

42. Long-Chain-Fatty-Acid- Coenzyme A Ligase (arm)
   6,7-dihydro-5-oxo-12-epi-LTB4 + ATP + CoA => pmet_RE3335X  (peroxisome)
   Genes: ACSL4 or ACSL3 or ACSL1

43. Long-Chain-Fatty-Acid- Coenzyme A Ligase (No1)
   0.0095785 prot_O60488 [extracellular] + pmet_RE3335X [peroxisome] => 5-oxo-12(R)-hydroxy-eicosa-(8E,10E,14Z)-trienoyl-CoA [peroxisome] + AMP [peroxisome] + PPi [peroxisome]
   Genes: ACSL4

44. Long-Chain-Fatty-Acid- Coenzyme A Ligase (reversible) (arm)
   5-oxo-12(R)-hydroxy-eicosa-(8E,10E,14Z)-trienoyl-CoA + AMP + PPi => pmet_RE3335X_REV  (peroxisome)
   Genes: ACSL4 or ACSL3 or ACSL1

45. Long-Chain-Fatty-Acid- Coenzyme A Ligase (reversible) (No1)
   0.00023148 prot_O60488 [extracellular] + pmet_RE3335X_REV [peroxisome] => 6,7-dihydro-5-oxo-12-epi-LTB4 [peroxisome] + ATP [peroxisome] + CoA [peroxisome]
   Genes: ACSL4

46. Long-Chain-Fatty-Acid- Coenzyme A Ligase (reversible) (No2)
   0.00023148 prot_O95573 [extracellular] + pmet_RE3335X_REV [peroxisome] => 6,7-dihydro-5-oxo-12-epi-LTB4 [peroxisome] + ATP [peroxisome] + CoA [peroxisome]
   Genes: ACSL3

47. Long-Chain-Fatty-Acid- Coenzyme A Ligase (reversible) (No3)
   0.00023148 prot_P33121 [extracellular] + pmet_RE3335X_REV [peroxisome] => 6,7-dihydro-5-oxo-12-epi-LTB4 [peroxisome] + ATP [peroxisome] + CoA [peroxisome]
   Genes: ACSL1

48. Long-Chain-Fatty-Acid- Coenzyme A Ligase (No2)
   0.0095785 prot_O95573 [extracellular] + pmet_RE3335X [peroxisome] => 5-oxo-12(R)-hydroxy-eicosa-(8E,10E,14Z)-trienoyl-CoA [peroxisome] + AMP [peroxisome] + PPi [peroxisome]
   Genes: ACSL3

49. Long-Chain-Fatty-Acid- Coenzyme A Ligase (No3)
   0.0095785 prot_P33121 [extracellular] + pmet_RE3335X [peroxisome] => 5-oxo-12(R)-hydroxy-eicosa-(8E,10E,14Z)-trienoyl-CoA [peroxisome] + AMP [peroxisome] + PPi [peroxisome]
   Genes: ACSL1

50. Long-Chain-Fatty-Acid- Coenzyme A Ligase (arm)
   10,11-dihydro-12-epi-LTB4 + ATP + CoA => pmet_RE3446M  (mitochondria)
   Genes: ACSL4 or ACSL3 or ACSL1

51. Long-Chain-Fatty-Acid- Coenzyme A Ligase (No1)
   0.0095785 prot_O60488 [extracellular] + pmet_RE3446M [mitochondria] => 10,11-dihydro-LTB4-CoA [mitochondria] + AMP [mitochondria] + PPi [mitochondria]
   Genes: ACSL4

52. Long-Chain-Fatty-Acid- Coenzyme A Ligase (reversible) (arm)
   10,11-dihydro-LTB4-CoA + AMP + PPi => pmet_RE3446M_REV  (mitochondria)
   Genes: ACSL4 or ACSL3 or ACSL1

53. Long-Chain-Fatty-Acid- Coenzyme A Ligase (reversible) (No1)
   0.00023148 prot_O60488 [extracellular] + pmet_RE3446M_REV [mitochondria] => 10,11-dihydro-12-epi-LTB4 [mitochondria] + ATP [mitochondria] + CoA [mitochondria]
   Genes: ACSL4

54. Long-Chain-Fatty-Acid- Coenzyme A Ligase (reversible) (No2)
   0.00023148 prot_O95573 [extracellular] + pmet_RE3446M_REV [mitochondria] => 10,11-dihydro-12-epi-LTB4 [mitochondria] + ATP [mitochondria] + CoA [mitochondria]
   Genes: ACSL3

55. Long-Chain-Fatty-Acid- Coenzyme A Ligase (reversible) (No3)
   0.00023148 prot_P33121 [extracellular] + pmet_RE3446M_REV [mitochondria] => 10,11-dihydro-12-epi-LTB4 [mitochondria] + ATP [mitochondria] + CoA [mitochondria]
   Genes: ACSL1

56. Long-Chain-Fatty-Acid- Coenzyme A Ligase (No2)
   0.0095785 prot_O95573 [extracellular] + pmet_RE3446M [mitochondria] => 10,11-dihydro-LTB4-CoA [mitochondria] + AMP [mitochondria] + PPi [mitochondria]
   Genes: ACSL3

57. Long-Chain-Fatty-Acid- Coenzyme A Ligase (No3)
   0.0095785 prot_P33121 [extracellular] + pmet_RE3446M [mitochondria] => 10,11-dihydro-LTB4-CoA [mitochondria] + AMP [mitochondria] + PPi [mitochondria]
   Genes: ACSL1

58. Long-Chain-Fatty-Acid- Coenzyme A Ligase (arm)
   ATP + CoA + 10,11-dihydro-12-epi-LTB4 => pmet_RE3446R  (endoplasmic reticulum)
   Genes: ACSL4 or ACSL3 or ACSL1

59. Long-Chain-Fatty-Acid- Coenzyme A Ligase (No1)
   0.0095785 prot_O60488 [extracellular] + pmet_RE3446R [endoplasmic reticulum] => 10,11-dihydro-LTB4-CoA [endoplasmic reticulum] + AMP [endoplasmic reticulum] + PPi [endoplasmic reticulum]
   Genes: ACSL4

60. Long-Chain-Fatty-Acid- Coenzyme A Ligase (reversible) (arm)
   10,11-dihydro-LTB4-CoA + AMP + PPi => pmet_RE3446R_REV  (endoplasmic reticulum)
   Genes: ACSL4 or ACSL3 or ACSL1

61. Long-Chain-Fatty-Acid- Coenzyme A Ligase (reversible) (No1)
   0.00023148 prot_O60488 [extracellular] + pmet_RE3446R_REV [endoplasmic reticulum] => ATP [endoplasmic reticulum] + CoA [endoplasmic reticulum] + 10,11-dihydro-12-epi-LTB4 [endoplasmic reticulum]
   Genes: ACSL4

62. Long-Chain-Fatty-Acid- Coenzyme A Ligase (reversible) (No2)
   0.00023148 prot_O95573 [extracellular] + pmet_RE3446R_REV [endoplasmic reticulum] => ATP [endoplasmic reticulum] + CoA [endoplasmic reticulum] + 10,11-dihydro-12-epi-LTB4 [endoplasmic reticulum]
   Genes: ACSL3

63. Long-Chain-Fatty-Acid- Coenzyme A Ligase (reversible) (No3)
   0.00023148 prot_P33121 [extracellular] + pmet_RE3446R_REV [endoplasmic reticulum] => ATP [endoplasmic reticulum] + CoA [endoplasmic reticulum] + 10,11-dihydro-12-epi-LTB4 [endoplasmic reticulum]
   Genes: ACSL1

64. Long-Chain-Fatty-Acid- Coenzyme A Ligase (No2)
   0.0095785 prot_O95573 [extracellular] + pmet_RE3446R [endoplasmic reticulum] => 10,11-dihydro-LTB4-CoA [endoplasmic reticulum] + AMP [endoplasmic reticulum] + PPi [endoplasmic reticulum]
   Genes: ACSL3

65. Long-Chain-Fatty-Acid- Coenzyme A Ligase (No3)
   0.0095785 prot_P33121 [extracellular] + pmet_RE3446R [endoplasmic reticulum] => 10,11-dihydro-LTB4-CoA [endoplasmic reticulum] + AMP [endoplasmic reticulum] + PPi [endoplasmic reticulum]
   Genes: ACSL1

66. Long-Chain-Fatty-Acid- Coenzyme A Ligase (arm)
   10,11-dihydro-12-epi-LTB4 + ATP + CoA => pmet_RE3446X  (peroxisome)
   Genes: ACSL4 or ACSL3 or ACSL1

67. Long-Chain-Fatty-Acid- Coenzyme A Ligase (No1)
   0.0095785 prot_O60488 [extracellular] + pmet_RE3446X [peroxisome] => 10,11-dihydro-LTB4-CoA [peroxisome] + AMP [peroxisome] + PPi [peroxisome]
   Genes: ACSL4

68. Long-Chain-Fatty-Acid- Coenzyme A Ligase (reversible) (arm)
   10,11-dihydro-LTB4-CoA + AMP + PPi => pmet_RE3446X_REV  (peroxisome)
   Genes: ACSL4 or ACSL3 or ACSL1

69. Long-Chain-Fatty-Acid- Coenzyme A Ligase (reversible) (No1)
   0.00023148 prot_O60488 [extracellular] + pmet_RE3446X_REV [peroxisome] => 10,11-dihydro-12-epi-LTB4 [peroxisome] + ATP [peroxisome] + CoA [peroxisome]
   Genes: ACSL4

70. Long-Chain-Fatty-Acid- Coenzyme A Ligase (reversible) (No2)
   0.00023148 prot_O95573 [extracellular] + pmet_RE3446X_REV [peroxisome] => 10,11-dihydro-12-epi-LTB4 [peroxisome] + ATP [peroxisome] + CoA [peroxisome]
   Genes: ACSL3

71. Long-Chain-Fatty-Acid- Coenzyme A Ligase (reversible) (No3)
   0.00023148 prot_P33121 [extracellular] + pmet_RE3446X_REV [peroxisome] => 10,11-dihydro-12-epi-LTB4 [peroxisome] + ATP [peroxisome] + CoA [peroxisome]
   Genes: ACSL1

72. Long-Chain-Fatty-Acid- Coenzyme A Ligase (No2)
   0.0095785 prot_O95573 [extracellular] + pmet_RE3446X [peroxisome] => 10,11-dihydro-LTB4-CoA [peroxisome] + AMP [peroxisome] + PPi [peroxisome]
   Genes: ACSL3

73. Long-Chain-Fatty-Acid- Coenzyme A Ligase (No3)
   0.0095785 prot_P33121 [extracellular] + pmet_RE3446X [peroxisome] => 10,11-dihydro-LTB4-CoA [peroxisome] + AMP [peroxisome] + PPi [peroxisome]
   Genes: ACSL1